# alpha-Linolenic acid metabolism - Kosakonia sp. SMBL-WEM22
KEGG pathway kob00592
Organism: Kosakonia sp. SMBL-WEM22 (Prokaryotes > Bacteria > Enterobacteria > Kosakonia)
Projected from a reference pathway through KEGG orthologs, so not all of it need apply to this organism.
Class: Metabolism > Lipid metabolism

Reactions
- 3-Oxo-OPC8-CoA => OPC6-CoA. OPC6-CoA + Acetyl-CoA <=> CoA + 3-Oxo-OPC8-CoA (R07891, EC 2.3.1.16). Catalysed by acetyl-CoA acyltransferase: fadI (HF650_16420), fadA (HF650_23165).
- 3-Oxo-OPC6-CoA => OPC4-CoA. OPC4-CoA + Acetyl-CoA <=> CoA + 3-Oxo-OPC6-CoA (R07895, EC 2.3.1.16). Catalysed by acetyl-CoA acyltransferase: fadI, fadA.
- 3-Oxo-OPC4-CoA => (+)-7-Isojasmonic acid CoA. (+)-7-Isojasmonic acid CoA + Acetyl-CoA <=> CoA + 3-Oxo-OPC4-CoA (R07899, EC 2.3.1.16). Catalysed by acetyl-CoA acyltransferase: fadI, fadA.
- Phosphatidylcholine => (9Z,12Z,15Z)-Octadecatrienoic acid. Phosphatidylcholine + H2O <=> 1-Acyl-sn-glycero-3-phosphocholine + (9Z,12Z,15Z)-Octadecatrienoic acid (R07859, EC 3.1.1.4). Catalysed by phospholipase A1/A2: pldA (HF650_23295).
- Phosphatidylcholine => (9Z,12Z,15Z)-Octadecatrienoic acid. Phosphatidylcholine + H2O <=> 2-Acyl-sn-glycero-3-phosphocholine + (9Z,12Z,15Z)-Octadecatrienoic acid (R07860, EC 3.1.1.32). Catalysed by phospholipase A1/A2: pldA.
